MetaCyc:heme b biosynthesis I (aerobic) in Arabidopsis thaliana
Subsystem of Model Exported from COBRA Toolbox (emilpaulitz/PCM), a genome-scale metabolic model of Arabidopsis thaliana. It holds 4 reactions and 9 genes.

1. protoporphyrinogen-IX:oxygen oxidoreductase, EC 1.3.3.4
   3 O2, oxygen + Protoporphyrinogen_IX -> 3 Hydrogen peroxide + Protoporphyrin  (chloroplast)
   Genes: LOC115713909 or lcl_NC_044370.1_prot_XP_030498286.1_1029
   Rhea 25576, 25577; KEGG R03222; MetaNetX MNXR195547

2. protoheme ferro-lyase (protoporphyrin-forming), EC 4.98.1.1
   Protoporphyrin + Fe2+ <-> 2 H+, proton + Heme  (chloroplast)
   Genes: FC1 or FC2
   Rhea 22584, 22585; KEGG R00310; MetaNetX MNXR99471

3. uroporphyrinogen III decarboxylase d0, EC 4.1.1.37
   4 H+, proton + Uroporphyrinogen_III -> 4 CO2, carbon dioxide + Coproporphyrinogen_III  (chloroplast)
   Genes: LOC115697867 or LOC115706149 or lcl_NC_044371.1_prot_XP_030489547.1_695
   Rhea 19865, 19866; KEGG R03197; MetaNetX MNXR105140

4. coproporphyrinogen III oxidase d0, EC 1.3.3.3
   O2, oxygen + 2 H+, proton + Coproporphyrinogen_III -> 2 H2O, water + 2 CO2, carbon dioxide + Protoporphyrinogen_IX  (chloroplast)
   Genes: LOC115699003 or lcl_NC_044379.1_prot_XP_030482072.1_1653
   Rhea 18257, 18258; KEGG R03220; MetaNetX MNXR96880